One subsystem of Generated by homology with MetaCyc database (JunGeng/Microbiota-D3), a genome-scale metabolic model of Ruminococcus bromii: 8 reactions and 8 genes.

1. glucokinase;alpha-D-glucopyranose 6-kinase;ATP:D-glucose 6-phosphotransferase;hexokinase, EC 2.7.1.1, 2.7.1.2
   ATP + D-Glucose => ADP + D-glucose-6-phosphate + H+  (system)
   Genes: WP_092975129.1

2. phosphohexose isomerase;phosphoglucose isomerase;glucose-6-phosphate isomerase;Glucose-6-phosphate isomerase;glucose 6-phosphate isomerase, EC 5.3.1.9
   D-glucose-6-phosphate <=> beta-D-fructofuranose 6-phosphate  (system)
   Genes: WP_092976013.1

3. glyceraldehyde-3-phosphate dehydrogenase;NAD-dependent glyceraldehyde-3-phosphate dehydrogenase;NAD+-dependent glyceraldehyde-3-phosphate dehydrogenase;glyceraldehyde 3-phosphate dehydrogenase, EC 1.2.1.12
   D-glyceraldehyde 3-phosphate + NAD+ + phosphate <=> 3-phospho-D-glyceroyl-phosphate + NADH + H+  (system)
   Genes: WP_092977873.1

4. phosphoglycerate kinase;3-phosphoglycerate kinase, EC 2.7.2.3
   ATP + 3-phospho-D-glycerate <=> ADP + 3-phospho-D-glyceroyl-phosphate  (system)
   Genes: WP_092973851.1

5. enolase;phosphoglycerate enolase;phosphopyruvate hydratase, EC 4.2.1.11
   2-phospho-D-glycerate <=> phosphoenolpyruvate + H2O  (system)
   Genes: WP_092974938.1

6. pyruvate kinase, EC 2.7.1.40
   ADP + phosphoenolpyruvate + H+ => ATP + pyruvate  (system)
   Genes: WP_092978010.1

7. ribulose-phosphate 3-epimerase;ribulose phosphate 3-epimerase;pentose-5-phosphate 3-epimerase, EC 5.1.3.1
   D-ribulose 5-phosphate <=> D-xylulose 5-phosphate  (system)
   Genes: WP_092977954.1

8. phosphate acetyltransferase;phosphotransacetylase, EC 2.3.1.8
   acetyl-CoA + phosphate <=> acetyl phosphate + coenzyme A  (system)
   Genes: WP_092978104.1

Genes: WP_092975129.1, WP_092977873.1, WP_092974938.1, WP_092977954.1, WP_092973851.1, WP_092978104.1, WP_092976013.1, WP_092978010.1

Subsystem: heterolactic fermentation